Shigellosis - Cronobacter malonaticus CMCC45402
KEGG pathway csi05131
Organism: Cronobacter malonaticus CMCC45402 (Prokaryotes > Bacteria > Enterobacteria > Cronobacter)
Derived from the reference map by orthology, which does not show that the pathway is active here.
Class: Human Diseases > Infectious disease: bacterial

Shigellosis, or bacillary dysentery, is an intestinal infection caused by Shigella, a genus of enterobacteria. Shigella are potential food-borne pathogens that are capable of colonizing the intestinal epithelium by exploiting epithelial-cell functions and circumventing the host innate immune response. During basolateral entry into the host-cell cytoplasm, Shigella deliver a subset of effectors into the host cells through the type III secretion system. The effectors induce membrane ruffling through the stimulation of the Rac1-WAVE-Arp2/3 pathway, enabling bacterial entry into the epithelial cells. During multiplication within the cells, Shigella secrete another subset of effectors. VirG induces actin polymerization at one pole of the bacteria, allowing the bacteria to spread intracellularly and to infect adjacent cells. OspF, OspG and IpaH(9.8) downregulate the production of proinflammatory cytokines such as IL-8, helping bacteria circumvent the innate immune response.

[Genes]
- P262_02188: hypothetical protein [K02406]
- P262_03774: flagellin domain-containing protein [K02406]
- P262_03834: hypothetical protein [K07345]
- P262_04174: hypothetical protein [K07345]
- P262_05547: hypothetical protein [K07345]
- P262_05550: hypothetical protein [K07345]
